PlantCoreMetabolism v2.0.0 (sshameer/Sorghum): argininebiosynthesisIV
Organism: an organism or community that the file does not name
4 reactions.

- L-ORNITHINE + 2-KETOGLUTARATE <-> L-Glutamate + L GLUTAMATE GAMMA SEMIALDEHYDE in the mitochondrion. ORNITHINE-GLU-AMINOTRANSFERASE-RXN:Ornithine--oxo-acid aminotransferase (EC 2.6.1.13), no gene assigned.
- L-ORNITHINE + CARBAMOYL-P <-> H+ + L-CITRULLINE + Pi in the plastid. ORNCARBAMTRANSFER-RXN:Ornithine carbamoyltransferase (EC 2.1.3.3), no gene assigned.
- 0.9 ATP + 0.1 aATP + L-ASPARTATE + L-CITRULLINE -> 1.55 H+ + AMP + 0.45 bPPI + L-ARGININO-SUCCINATE + 0.55 PPi in the plastid. ARGSUCCINSYN-RXN:argininosuccinate synthetase (EC 6.3.4.5), no gene assigned.
- L-ARGININO-SUCCINATE -> 0.07 ARG + 0.93 L-Arginine + Fumarate + 0.07 H+ in the plastid. ARGSUCCINLYA-RXN:Argininosuccinate lyase (EC 4.3.2.1), no gene assigned.